AGORA2 Shigella flexneri 2930 71: Exchange/demand reaction
Organism: Shigella flexneri 2930 71
526 reactions and 98 genes.

1. Demand for ATP, Cytosolic (DM_atp_c_)
   ATP + Water -> ADP + proton + hydrogenphosphate  (cytosol)
   MetaNetX MNXR892

2. DNA replication (dreplication)
   -> DNA replication  (cytosol)
   Genes: unknown gene and SF293071_RS02845 and SF293071_RS16775 and SF293071_RS04025 and SF293071_RS04500 and unknown gene and SF293071_RS05730 and SF293071_RS02855 and SF293071_RS13775 and SF293071_RS09240 and unknown genes and SF293071_RS18930 and unknown gene and SF293071_RS05925 and unknown gene and SF293071_RS05885 and SF293071_RS17920 and SF293071_RS14560 and unknown gene and SF293071_RS03450 and SF293071_RS02840 and SF293071_RS08510

3. Protein biosynthesis (pbiosynthesis)
   -> Protein biosynthesis  (cytosol)
   Genes: SF293071_RS02505 and SF293071_RS01135 and SF293071_RS17720 and SF293071_RS01070 and SF293071_RS00355 and SF293071_RS05000 and SF293071_RS01050 and SF293071_RS00995 and SF293071_RS15495 and SF293071_RS18910 and unknown gene and SF293071_RS01330 and SF293071_RS01025 and SF293071_RS01130 and SF293071_RS0124765 and SF293071_RS12830 and SF293071_RS0124760 and SF293071_RS01015 and SF293071_RS01030 and SF293071_RS12835 and SF293071_RS01045 and SF293071_RS02500 and SF293071_RS19005 and SF293071_RS09780 and SF293071_RS15780 and SF293071_RS05735 and SF293071_RS07700 and unknown gene and SF293071_RS01055 and SF293071_RS00985 and SF293071_RS01060 and SF293071_RS12170 and SF293071_RS01035 and SF293071_RS11095 and SF293071_RS05285 and SF293071_RS01105 and SF293071_RS07995 and SF293071_RS07445 and SF293071_RS02210 and unknown gene and SF293071_RS08550 and SF293071_RS19650 and SF293071_RS02835 and SF293071_RS12840 and SF293071_RS01010 and SF293071_RS01020 and SF293071_RS00345 and unknown gene and SF293071_RS01090 and SF293071_RS00125 and SF293071_RS07715 and SF293071_RS10405 and SF293071_RS05190 and SF293071_RS00135 and SF293071_RS00915 and SF293071_RS01040 and SF293071_RS04995 and SF293071_RS00350 and SF293071_RS01065 and SF293071_RS04030 and SF293071_RS01000 and SF293071_RS01080 and SF293071_RS0124755 and SF293071_RS0121270 and unknown gene and SF293071_RS12820 and SF293071_RS0120245 and SF293071_RS01100 and SF293071_RS12825 and SF293071_RS01075 and SF293071_RS01095 and SF293071_RS00130 and SF293071_RS01085 and SF293071_RS16785 and SF293071_RS02205 and SF293071_RS06705 and SF293071_RS05185

4. RNA transcription (rtranscription)
   -> RNA transcription  (cytosol)
   Genes: SF293071_RS05725 and unknown gene and SF293071_RS00990 and unknown gene and SF293071_RS08810 and SF293071_RS02830 and SF293071_RS00120 and SF293071_RS05775 and SF293071_RS07710 and SF293071_RS00115 and SF293071_RS05265 and unknown gene and SF293071_RS10575

Boundary reactions, cytosol, leaves the system: 4-Hydroxy-benzyl alcohol; 5-deoxyribose; 5-Methylthio-D-ribose; S-Adenosyl-4-methylthio-2-oxobutanoate; Hydroquinone; Sodium; Biotin; 5-Deoxyadenosine; [ThiS protein].

Boundary reactions, cytosol, both ways: 4,5-dihydroxy-2,3-pentanedione; Produced biomass; Sulfur; Thiocarboxy-[ThiS protein].

Boundary reactions, extracellular space, both ways: 1-hydroxy S-ibuprofen; 1-hydroxy S-ibuprofen-glucuronide; 1-OH-midazolam-glucuronide; 1-OH-midazolam; 2-Dehydro-3-deoxy-D-gluconate; 2-Demethylmenaquinone 8; 2-hydroxy-atorvastatin-acid / ortho-hydroxy-atorvastatin acid; 2-hydroxy-atorvastatin-acyl-glucuronide; 2-hydroxy-atorvastatin-lactone / ortho-hydroxy-atorvastatin lactone; 2-hydroxy-atorvastatin-lactone-glucuronide; 2-hydroxy-S-ibuprofen; 2-hydroxy S-ibuprofen-glucuronide; 2-Hydroxycarbamazepine; 2-Hydroxy Carbamazepine Glucuronide; 2-Hydroxymetronidazole; 2-Hydroxymetronidazole Glucuronide; L-dopa; 3-hydroxy S-ibuprofen; 3-hydroxy S-ibuprofen-glucuronide; 3-methoxy-acetaminophen; 3-Hydroxycarbamazepine; 3-Hydroxy Carbamazepine Glucuronide; 3-Hydroxydesloratadine; 3-Hydroxydesloratadine Glucuronide; 3-Hydroxy N-Desethylamiodarone (3-Hydroxy_MDEA) (M8); 3-Hydroxy N-Desethylamiodarone Glucuronide (3-Hydroxy_MDEA_Glc) (M15); 3-Hydroxymorphinan; 3-Hydroxymorphinan O-Glucuronide; 4-Aminobutanoate; 4-Dehydroxytempol; 4-Dehydroxytempol 1-O-Glucuronide; 4-OH-midazolam-glucuronide; 4-Hydroxydiclofenac; 4-Hydroxydiclofenac Glucuronide; 4-Hydroxybenzyl Ketoprofen; 4-Hydroxybenzyl Ketoprofen Glucuronide; 4-Hydroxy Levamisole (M1); 4-Hydroxy Levamisole Glucuronide; 4-Hydroxymethamphetamine; 4-Hydroxymethamphetamine Glucuronide; 4-Hydroxypropanolol; 4-Hydroxypropranolol Glucuronide; 4-Hydroxytriazolam; 4-Hydroxy Triazolam Glucuronide; 4-Hydroxyvoriconazole; 4-Hydroxyvoriconazole Glucuronide; 4-OH-midazolam; 5-Fluorouracil; 5-Hydroxy-Sulfapyridine; 5-Hydroxy-Sulfapyridine-O-Glucuronide; 5-hydroxy-fluvastatin; 5-hydroxy-fluvastatin-glucuronide; 6-beta-OH-gliclazide; 6-beta-OH-gliclazide-glucuronide; 6-hydroxy-fluvastatin; 6-hydroxy-fluvastatin-glucuronide; 7-Aminoclonazepam; 7-beta-OH-gliclazide; 7-beta-OH-gliclazide-glucuronide; 7-hydroxy-Efavirenz; 7-hydroxy-Efavirenz Glucuronide; 8,14-Dihydroxyefavirenz; 8,14-Dihydroxyefavirenz Glucuronide; 8-hydroxy-Efavirenz; 8-hydroxy-Efavirenz Glucuronide; L-cysteate(1-); N-Hydroxylated Phenacetin; N-Hydroxylated Phenacetin Glucuronide; R-6-Hydroxywarfarin; R-6-Hydroxywarfarin Glucuronate; R-7-Hydroxywarfarin; R-7-Hydroxy Warfarin Glucuronate; R-8-Hydroxywarfarin; R-8-Hydroxywarfarin Glucuronate; S-4-Hydroxywarfarin; S-4-Hydroxywarfarin Glucuronate; S-6-Hydroxywarfarin; S-6-Hydroxywarfarin Glucuronate; Acetate; Acetyl 4-Aminobenzoylglycine; Acetyl 4-Aminobenzoylglycine Glucuronide; Acetaldehyde; N-acetyl-D-glucosamine; acetaminophen/ paracetamol; Acetaminophen Glucuronide; Acetaminophen glucuronide; N-acetylneuraminate; Adenine; Adenosine; Adenosylcobalamin; 2-Oxoglutarate; D-alanine; L-alanine; L-alanyl-L-aspartate; L-alanyl-L-glutamine; L-alanyl-L-glutamate; L-alanylglycine; L-alanyl-L-histidine; L-alanyl-L-leucine; L-alanyl-L-threonine; 4-Hydroxyalprazolam; 4-Hydroxyalprazolam Glucuronide; Alpha-Hydroxyalprazolam; Alpha-Hydroxyalprazolam Glucuronide; Desmethylalfentanil (AM14); Desmethylalfentanil Glucuronide (AM14 Glucuronide); AM1c (cyclosporine); AM1c-glucuronide (cyclosporine); N-(4-Hydroxyphenyl)Propanamide (AM5); N-(4-Hydroxyphenyl)Propanamide Glucuronide (AM5 Glucuronide); Desmethylnoralfentanil (AM6); Desmethylnoralfentanil Glucuronide (AM6 Glucuronide); Amiodarone; Carboxylamiodarone (M12); Carboxylamiodarone Glucuronide (M19); Amiodarone Glucuronide (M16); 4-Aminobenzoylglycine; 4-Aminobenzoylglycine Glucuronide; Oxidation Product Of M3 M6; Amantadine M6 Glucuronide; 7-Amino Nitrozepam; L-arabinose; Arbutin; L-arginine; arsenite; arsenate; L-aspartate; atorvastatin-acid; atorvastatin-acyl-glucuronide / G2; atorvastatin-ether-glucuronide -G1; atorvastatin-lactone; atorvastatin-lactone-ether-glucuronide / G3; (Bis-(P-Hydroxyphenyl)-Pyridyl-2-Methane; Bis-(P-Hydroxy-Phenyl)-Pyridyl-2-Methane Glucuronide; BILR 355; BILR M10; BILR M12; BILR M14; BILR M15; BILR M16; BILR M7; Bosentan; Bosentan Glucuronide; butanesulfonate; benzoate; Benzoic Acid Glucuronide; Benzamide; calcium(2+); S-carboxy ibuprofen; S-carboxy ibuprofen glucuronide.

Boundary reactions, extracellular space, both ways: Cob(I)alamin; Cob(II)alamin; Carbamazepine; Carbamazepine Glucuronide; Cadmium; CD6168; CD6168 Glucuronide; L-cysteinylglycine; Chloramphenicol; Chloramphenicol 3-Glucuronide; Citrate; Chloride; Celecoxib; Carboxycelecoxib; Carboxycelecoxib Glucuronide; Celecoxib Glucuronide; Clopidogrel Carboxylic Acid; Clopidogrel Acyl-Beta-D-Glucuronide; Carbon dioxide; Co2+; L-Carnitine; cerivastatin-M1; cerivastatin-M23; crotonobetaine; Cu2+; cerivastatin-M1-glucuronide; cerivastatin-M23-glucuronide; L-cysteine; Cytidine; Clonazepam; Deaminated Amiodarone (M5); Deaminated Amiodarone Glucuronide (M14); 2-deoxyadenosine; Diclofenac; Diclofenac Acyl Glucuronide; Deoxycytidine; Di-N-Desethylamiodarone (DDEA); Di-N-Desethylamiodarone Glucuronide Conjugate (DDEA_Glc); Desmethylastemizole; Desmethylastemozole Glucuronide; Deoxyguanosine; 5,6-Dihydro-5-fluorouracil; 3-(2,3-Dihydroxyphenyl)propanoate; Digoxin; Digoxin 16-Glucuronide; Deoxyinosine; Deleobuvir; Deleobuvir Glucuronide; Dimethyl sulfide; Dimethyl sulfoxide; 5-O-Desmethyl Donepezil; 6-O-Desmethyldonepezil; Donepezil Metabolite M11; Donepezil Metabolite M12; Donepezil Metabolite M13; Donepezil Metabolite M14; Donepezil Metabolite M9; Etravarine Dihydroxylated (M4, M5, M6); Etravarine Dihydroxylated Glucuronide; Dihydroxyvoriconazole; Dihydroxyvoriconazole Glucuronide; Dopamine; 2-deoxy-D-ribose; Deoxyuridine; Dextrorphan; Dextrorphan O-Glucuronide; Efavirenz; Efavirenz Glucuronide; Eltrombopag; Eltrombopag Glucuronide (M2); Eltrombopag M3 (Glucuronide Conjugate); Eltrombopag M4 (Glucuronide Conjugate); Estradiol c; 17beta-estradiol 3-glucosiduronic acid; Estriol c; 16-Glucuronide-estriol; Estrone cytosol; estrone 3-glucosiduronic acid; ethanesulfonate; Ethanol; Ezetimibe; Ezetimibe Glucuronide; Fe2+; Fe3+; Ferrichrome; Formate; D-Fructose; L-Fucose 1-phosphate; Fumarate; fluvastatin; fluvstatin-glucuronide; des-isopropyl-dihydro-fluvastatin-tetranor; des-isopropyl-dihydro-fluvastatin-tetranor-glucuronide; D-Glucose 6-phosphate; D-Galactose; D-Galactarate; D-Galactonate; galactitol; D-Galacturonate; D-Glucosamine; gamma-butyrobetaine; glucuronide-conjugate of 3-methoxy-acetaminophen; D-glucose; D-gluconate; D-glucarate(2-); D-glucuronate; L-glutamine; Galantamine; Galantamine Glucuronide; L-glutamate; Glycine; Glycyl-L-asparagine; Glycyl-L-aspartate; glycine betaine; Glycerol; Glycerol 3-phosphate; glycolate; Gly-Cys; Glycyl-L-glutamine; Glycyl-L-glutamate; Glycylleucine; Glycyl-L-methionine; Glycylphenylalanine; Glycylproline; Glycyl-L-tyrosine; Gemfibrozil; Gemfibrozil 1-O-Beta-Glucuronide; Gemfibrozil M1 (4-Ring Hydroxylated Metabolite); Gemfibrozil M2 (Benzyl Alcohol Metabolite); Gemfibrozil M3 (Benzoic Acid Metabolite); M3 Glucuronide; M2 Glucuronide; M1 Glucuronide; Guanosine; glucuronide-thiomethyl-acetaminophen conjugate; proton; Water; Hexadecanoate (n-C16:0); hexanesulfonate; Hg2+; L-histidine; Hesperetin; Hesperetin 3,7-Diglucuronide; Hesperetin 3-O-Glucuronide (Aglycone Of Hesperidin); Hesperetin 3-O-Sulfate; Hesperetin 3-O-Glucuronide 7-Sulfate; Hesperetin 7-O-Glucuronide (Aglycone Of Hesperidin); Hesperetin 7-O-Sulfate; Hesperetin 7-O-Glucuronide 3-Sulfate; Hypoxanthine.

Boundary reactions, extracellular space, both ways: ibuprofen-S; ibuprofen acyl glucuronide; L-isoleucine; Indomethacin; Indomethacin Glucuronide; Indole; Inosine; Indinavir; Indanyl Glucuronide M1; Isethionic acid; Isosorbide 5-Mononitrate; Isosorbide 5-Mononitrate 2-Beta-D-Glucuronide; potassium; Ketoprofen (2-(3-Benzoylphenyl)Propionic Acid); Ketoprofen Glucuronide; D-lactate; L-lactate; Lactulose; L-leucine; Losartan-E3174/ losartan-M6; Losartan; Losartan-N1-glucuronide; Losartan-M4 (glucuronide derivative); Losartan-N2-glucuronide / Losartan-M7; L-lysine; Maltose; Maltohexaose; maltotriose; D-Mannose; D-Mannose 6-phosphate; mannotriose (beta-1,4); Midazolam; Midazolam Glucuronide; Midazolam-Glucuronide; methanol; D-Methionine; L-methionine; L-methionyl-L-alanine; L-methionine-R-sulfoxide; L-Methionine Sulfoxide; magnesium; Misonidazole; Misonidazole Glucuronide; Mn2+; D-Mannitol; 3-(n-Morpholino)Propanesulfonic Acid; Menaquinone 8; Morphine; Morphine 3-Glucuronide; Morphine 6-Glucuronide; methanesulfonate; Metronidazole; Metronidazole Beta-D-Glucuronide; Sodium; Nitrosochloramphenicol; Ammonium; NMN; Nitrite; Nitrate; Nisoldipine (M5); Nisoldipine (M5) Glucuronide; Norverapamil; Norverapamil Glucuronide; Nitrazepam, Benzalin, Neozepam; O2; octadecanoate (n-C18:0); O-Desmethylepigalantamine; O-Desmethylepigalantamine Glucuronide; O-Desmethylgalantamine; O-Desmethylgalantamine Glucuronide; Etravarine Monohydroxylated (M1, M2, M3); Etravarine Monohydroxylated Glucuronide (M7); P-Hydroxyphenobarbital; Phenobarbital O-Glucuronide; Ornithine; Lead; p-Cresol; L-phenylalanine; Protoheme; p-hydroxyphenylpropionic acid; 3-(3-Hydroxyphenyl)Propionate Glucuronide; Phenacetin Glucuronide; hydrogenphosphate; Pimelate; (R)-Pantothenate; Diphosphate; Phenylpropanoate; L-proline; Probenecid; Probenecid Acyl Beta-D-Glucuronide; Prontosil; Prontosil Glucuronide; Propranolol; Propranolol Glucuronide; Paroxetine Mi; Paroxetine Mii; Paroxetine Mii Glucuronide; Paroxetine Mi Glucuronide; Putrescine; pitavastatin; pitavastatin-glucuronide; pravastatin; pravastatin glucuronide; Ubiquinone-8; R406; Lactam N-Glucuronide Of R406; R529; Glucuronide R529; R788 (Fostamatinib); Regorafenib; regorafenib-N-ß-glucuronide; Repaglinide; Repaglinide Acyl-Beta-D-Glucuronide; D-ribose; SKF 104557 (N-Despropyl Ropinirole); SKF 104557 Carbamyl Glucuronide; SKF 96990; SKF 96990 Glucuronide; Hydroxy Ropinirole; SKF 89124 Glucuronide; rosuvastatin; rosuvastatin-glucuronide; Salicin; Sb-611855 (Intermediate Of M3); Sb_Y (Intermediate Of M4); D-glucitol; SCH 488128; SCH 57871; SCH 57871 Glucuronide; selenate; selenite; D-serine; L-serine; Nw 1689 (N-Dealkylated Safinamide); Nw 1689 Acyl Glucuronide; Sulfathiazole; Sulfathiazole Glucuronide; Siroheme; simvastatin-acyl-glucuronide; 2-Sulfamoylacetylphenol; 2-Sulfamoylacetylphenol Glucuronide; simvastatin dihydroxy acid form; SN-38; SN38 glucuronide; sulfate; Spermidine; Sulfinpyrazone; Sulfinpyrazone Glucuronide; Sulfinpyrazone Sulfone; Sulfinpyrazone Sulfone Glucuronide.

Boundary reactions, extracellular space, both ways: Sitagliptin; Sitagliptin M3 (Ether Glucuronide Conjugate Of A Hydroxylated Derivative); Sitagliptin M4 (N-Carbomyl Glucuronide Conjugate); Succinate; Sucrose; sulfoacetate; N-(2-Methyl-3-Chlorophenyl)-Anthranilic Acid; Taurine; Troglitazone; Troglitazone Glucuronide; Thiamin; L-threonine; thiomethyl-sulphoxide-conjugate-acetaminophen; Thymidine; Tolfenamic Acid; Tolfenamic Acid 1A; Tolfenamic Acid 1B; Tolfenamic Acid 1X; Tolfenamic Acid 2; Tolfenamic Acid 2A; Tolfenamic Acid 3; Tolfenamic Acid 4; N-(2-Hydroxymethyl-3-Chlorophenyl)-Anthranilic Acid; N-(2-Hydroxymethyl-3-Chloro-4-Hydroxyphenyl)-Anthranilic Acid; N-(2-Formyl-3-Chlorophenyl) Anthranilic Acid; N-(2-Methyl-3- Chloro-4-Hydroxyphenyl)-Anthranilic Acid; Tolfenamic Acid M4A; N-(2-Methyl-3-Chloro-5-Hydroxyphenyl)-Anthranilic Acid; Tolfenamic Acid M5A; Tolfenamic Acid M5B; N-(2-Carboxy-3-Chlorophenyl)-Anthranilic Acid; N-(2-Methyl-3-Chloro-4-Metoxyphenyl)-Anthranilic Acid; Telmisartan; Telmisartan Glucuronide; trimethylamine; thiomethyl-conjugate-acetaminophen; Trimethylamine N-oxide; Tolcapone; Tolcapone N-Acetyl Amino Metabolite; Tolcapone N-Acetyl Amino Glucuronide; Tolcapone Amine Derivative; Tolcapone Amine Glucuronide; Tolcapone 3-Beta-D-Glucuronide; Tempol 1-O-Glucuronide And 4-O-Glucoside; Tempol 4-O-Glucoside; Tempol 4-O-Glucuronide; Tempol Hydroxylamine; Trehalose; L-tryptophan; thiomethyl-sulphoxide-acetaminophen-glucuronide; thiosulfate(2-); tetradecanoate (n-C14:0); L-tyrosine; uracil; Uridine; L-valine; Xanthine; aldehydo-D-xylose; Zinc.

Genes: SF293071_RS02845, SF293071_RS16775, SF293071_RS04025, SF293071_RS04500, SF293071_RS05730, SF293071_RS02855, SF293071_RS13775, SF293071_RS09240, SF293071_RS18930, SF293071_RS05925, SF293071_RS05885, SF293071_RS17920, SF293071_RS14560, SF293071_RS03450, SF293071_RS02840, SF293071_RS08510, SF293071_RS02505, SF293071_RS01135, SF293071_RS17720, SF293071_RS01070, SF293071_RS00355, SF293071_RS05000, SF293071_RS01050, SF293071_RS00995, SF293071_RS15495, SF293071_RS18910, SF293071_RS01330, SF293071_RS01025, SF293071_RS01130, SF293071_RS0124765, SF293071_RS12830, SF293071_RS0124760, SF293071_RS01015, SF293071_RS01030, SF293071_RS12835, SF293071_RS01045, SF293071_RS02500, SF293071_RS19005, SF293071_RS09780, SF293071_RS15780, SF293071_RS05735, SF293071_RS07700, SF293071_RS01055, SF293071_RS00985, SF293071_RS01060, SF293071_RS12170, SF293071_RS01035, SF293071_RS11095, SF293071_RS05285, SF293071_RS01105, SF293071_RS07995, SF293071_RS07445, SF293071_RS02210, SF293071_RS08550, SF293071_RS19650, SF293071_RS02835, SF293071_RS12840, SF293071_RS01010, SF293071_RS01020, SF293071_RS00345, SF293071_RS01090, SF293071_RS00125, SF293071_RS07715, SF293071_RS10405, SF293071_RS05190, SF293071_RS00135, SF293071_RS00915, SF293071_RS01040, SF293071_RS04995, SF293071_RS00350, SF293071_RS01065, SF293071_RS04030, SF293071_RS01000, SF293071_RS01080, SF293071_RS0124755, SF293071_RS0121270, SF293071_RS12820, SF293071_RS0120245, SF293071_RS01100, SF293071_RS12825, SF293071_RS01075, SF293071_RS01095, SF293071_RS00130, SF293071_RS01085, SF293071_RS16785, SF293071_RS02205, SF293071_RS06705, SF293071_RS05185, SF293071_RS05725, SF293071_RS00990, SF293071_RS08810, SF293071_RS02830, SF293071_RS00120, SF293071_RS05775, SF293071_RS07710, SF293071_RS00115, SF293071_RS05265, SF293071_RS10575